AGORA2 Campylobacter jejuni subsp jejuni PT14: Reactions with no subsystem
Organism: Campylobacter jejuni subsp jejuni PT14
23 reactions and 8 genes.

1. ATP synthase (four protons for one ATP), periplasmatic
   ADP [cytosol] + 4 H+ [periplasm] + phosphate [cytosol] → ATP [cytosol] + H2O [cytosol] + 3 H+ [cytosol]

2. cytochrome oxidase bd (ubiquinol-8: 2 protons), periplasmatic
   2 H+ [cytosol] + 0.5 O2 [cytosol] + Ubiquinol-8 [cytosol] → H2O [cytosol] + 2 H+ [periplasm] + Ubiquinone-8 [cytosol]

3. flavin reductase (NAD), EC 1.5.1.36, 1.5.1.41
   H+ + NADH + Riboflavin → NAD+ + Reduced riboflavin  (cytosol)
   Genes: A911_RS04220

4. hydrogenase (ubiquinone-8: 2 protons), periplasmatic
   Hydrogen [cytosol] + 2 H+ [cytosol] + Ubiquinone-8 [cytosol] → 2 H+ [periplasm] + Ubiquinol-8 [cytosol]

5. NADH dehydrogenase (ubiquinone-8 ), EC 1.6.5.3
   H+ + NADH + Ubiquinone-8 → NAD+ + Ubiquinol-8  (cytosol)
   Genes: WP_002851266.1

6. NADH dehydrogenase (ubiquinone-8 & 3.5 protons), periplasmatic
   4.5 H+ [cytosol] + NADH [cytosol] + Ubiquinone-8 [cytosol] → 3.5 H+ [periplasm] + NAD+ [cytosol] + Ubiquinol-8 [cytosol]

7. Respiratory nitrate reductase, periplasmic (Ubiquinol), periplasmatic
   Nitrate [periplasm] + Ubiquinol-8 [cytosol] → H2O [periplasm] + Nitrite [periplasm] + Ubiquinone-8 [cytosol]

8. Ammonia-forming cytochrome c nitrite reductase, periplasmic (Menaquinol), periplasmatic
   2 H+ [periplasm] + 3 Menaquinol 8 [cytosol] + Nitrite [periplasm] → 2 H2O [periplasm] + 3 Menaquinone 8 [cytosol] + Ammonium [periplasm]

9. Hydrogenase (menaquinone8: 2 protons), periplasmatic
   Hydrogen [cytosol] + 2 H+ [cytosol] + Menaquinone 8 [cytosol] → 2 H+ [periplasm] + Menaquinol 8 [cytosol]

10. Cytochrome oxidase, proton pump (Menaquinol), periplasmatic
   4 H+ [cytosol] + Menaquinol 8 [cytosol] + 0.5 O2 [cytosol] → H2O [cytosol] + 4 H+ [periplasm] + Menaquinone 8 [cytosol]

11. NADH dehydrogenase (menaquinone-8 & 0 protons), EC 1.6.5.3
   H+ + Menaquinone 8 + NADH → Menaquinol 8 + NAD+  (cytosol)
   Genes: WP_002851266.1

12. cytochrome oxidase bd (menaquinol-8: 2 protons), periplasmatic
   2 H+ [cytosol] + Menaquinol 8 [cytosol] + 0.5 O2 [cytosol] → H2O [cytosol] + 2 H+ [periplasm] + Menaquinone 8 [cytosol]

13. bio1
   0.0030965 10-Formyltetrahydrofolate + 0.0030965 2-Demethylmenaquinone 8 + 0.0030965 5-Methyltetrahydrofolate + 0.0030965 acyl carrier protein + 0.025011 Peptidoglycan polymer (n subunits) + 0.0030965 Adenosylcobalamin + 0.42793 L-alanine + 0.0030965 S-Adenosyl-L-methionine + 0.2467 L-arginine + 0.20083 L-asparagine + 0.20083 L-aspartate + 40.1102 ATP + 0.0030965 calcium(2+) + 0.0030965 Chloride + 0.010648 cardiolipin (tetraoctadecanoyl, n-C18:0) + 0.010648 cardiolipin (14-methyl-hexadecanoyl, anteiso-C17) + 0.010648 cardiolipin (15-methyl-hexadecanoyl, iso-C17) + 0.0030965 CoA + 0.0030965 Co2+ + 0.025011 core oligosaccharide lipid A + 0.084104 CTP + 0.0030965 Cu2+ + 0.076147 L-cysteine + 0.022273 dATP + 0.0097746 dCTP + 0.0097746 dGTP + DNA replication + 0.02504 dTDP-L-rhamnose + 0.022273 dTTP + 0.0030965 FAD + 0.0030965 Fe2+ + 0.0030965 Fe3+ + 0.21909 L-glutamine + 0.21909 L-glutamate + 0.50987 Glycine + 0.0030965 Reduced glutathione + 0.13541 GTP + 35.5403 H2O + 0.079264 L-histidine + 0.2418 L-isoleucine + 0.0030965 potassium + 0.02504 KDO(2)-lipid IV(A) with laurate + 0.37539 L-leucine + 0.28544 L-lysine + 0.1278 L-methionine + 0.0030965 magnesium + 0.0030965 Mn2+ + 0.0030965 Menaquinone 8 + 0.0030965 NAD+ + 0.0030965 NADP+ + 0.010648 phosphatidylethanolamine (dioctadecanoyl, n-C18:0) + 0.010648 Phosphatidylethanolamine (14-methyl-hexadecanoyl, anteiso-C17) + 0.010648 Phosphatidylethanolamine (15-methyl-hexadecanoyl, iso-C17) + 0.010648 Phosphatidylglycerol (dioctadecanoyl, n-C18:0) + 0.010648 Phosphatidylglycerol (14-methyl-hexadecanoyl, anteiso-C17) + 0.010648 Phosphatidylglycerol (15-methyl-hexadecanoyl, iso-C17) + 0.15452 L-phenylalanine + 0.0030965 Protoheme + 0.18435 L-proline + Protein biosynthesis + 0.0030965 Putrescine + 0.0030965 Pyridoxal 5-phosphate + 0.0030965 Ubiquinone-8 + 0.0030965 Riboflavin + RNA transcription + 0.17946 L-serine + 0.0030965 Siroheme + 0.0030965 sulfate + 0.0030965 Spermidine + 0.0030965 5,6,7,8-Tetrahydrofolate + 0.0030965 Thiamine diphosphate + 0.21107 L-threonine + 0.047202 L-tryptophan + 0.12068 L-tyrosine + 0.025011 Undecaprenyl diphosphate + 0.090832 UTP + 0.35223 L-valine + 0.0030965 Zinc → 0.025011 Peptidoglycan polymer (n-1 subunits) + 40 ADP + 0.0030965 apoprotein + Produced biomass + 0.0030965 Cobinamide + 0.0030965 5,6-Dimethylbenzimidazole + 40 H+ + 39.9969 phosphate + 0.48461 Diphosphate  (cytosol)

14. Dimethyl sulfoxide reductase (Menaquinol), periplasmatic
   Dimethyl sulfoxide [periplasm] + Menaquinol 8 [cytosol] → Dimethyl sulfide [periplasm] + H2O [periplasm] + Menaquinone 8 [cytosol]

15. Respiratory nitrate reductase, periplasmic (Menaquinol), periplasmatic
   Menaquinol 8 [cytosol] + Nitrate [periplasm] → H2O [periplasm] + Menaquinone 8 [cytosol] + Nitrite [periplasm]

16. Ammonia-forming cytochrome c nitrite reductase, periplasmic (Ubiquinol), periplasmatic
   2 H+ [periplasm] + Nitrite [periplasm] + 3 Ubiquinol-8 [cytosol] → 2 H2O [periplasm] + Ammonium [periplasm] + 3 Ubiquinone-8 [cytosol]

17. Trimethylamine N-oxide reductase menaquinol 8 (extracellular) irreversible, periplasmatic
   H+ [periplasm] + Menaquinol 8 [cytosol] + Trimethylamine N-oxide [periplasm] → H2O [periplasm] + Menaquinone 8 [cytosol] + trimethylamine [periplasm]

18. Trimethylamine N-oxide reductase demethylmenaquinol 8 (extracellular), periplasmatic
   2-Demethylmenaquinol 8 [cytosol] + H+ [periplasm] + Trimethylamine N-oxide [periplasm] ⇌ 2-Demethylmenaquinone 8 [cytosol] + H2O [periplasm] + trimethylamine [periplasm]

19. Hydrogenase (Demethylmenaquinone-8: 2 protons), EC 1.12.99.6
   2-Demethylmenaquinone 8 + Hydrogen → 2-Demethylmenaquinol 8  (cytosol)
   Genes: unknown gene and A911_RS06910

20. Dimethyl sulfoxide reductase (2-demethylmenaquinone), periplasmatic
   2-Demethylmenaquinol 8 [cytosol] + Dimethyl sulfoxide [periplasm] → 2-Demethylmenaquinone 8 [cytosol] + Dimethyl sulfide [periplasm] + H2O [periplasm]

21. NADH dehydrogenase (demethylmenaquinone-8 & 0 protons), EC 1.6.5.3
   2-Demethylmenaquinone 8 + H+ + NADH → 2-Demethylmenaquinol 8 + NAD+  (cytosol)
   Genes: WP_002851266.1

22. cytochrome-c oxidase (2 protons), EC 1.9.3.1
   2 Ferrocytochrome C + 2 H+ + 0.5 O2 → 2 Ferricytochrome c + H2O  (cytosol)
   Genes: A911_RS07315 or A911_RS07320 or A911_RS07325 or A911_RS07330

23. Cytochrome c nitrite reductase, EC 1.7.2.2
   6 Ferricytochrome c + 2 H2O + Ammonium ⇌ 6 Ferrocytochrome C + 8 H+ + Nitrite  (cytosol)
   Genes: A911_RS06705